Pathway: Nitrogen cycle - Leclercia sp. J807
KEGG pathway lea01310
Organism: Leclercia sp. J807 (Prokaryotes > Bacteria > Enterobacteria > Leclercia)
Derived from the reference map by orthology, which does not show that the pathway is active here.
Class: Pathway map

Dissimilatory nitrate reduction, nitrate => ammonia (module M00530, complete in this genome):
1) Nitrate => Nitrite. Nitrite + Acceptor + H2O <=> Nitrate + Reduced acceptor (R00798, EC 1.7.99.-). Catalysed by nitrate reductase / nitrite oxidoreductase, alpha subunit: GNG26_11405, GNG26_13045; nitrate reductase / nitrite oxidoreductase, beta subunit: narH (GNG26_11410), narH (GNG26_13040); assimilatory nitrate reductase catalytic subunit: GNG26_13070; nitrate reductase gamma subunit: narI (GNG26_11420), narI (GNG26_13030). Alternatively: Nitrate + Hydroquinone <=> Nitrite + Quinone + H2O (R09497, EC 1.7.5.1). Catalysed by nitrate reductase / nitrite oxidoreductase, alpha subunit: GNG26_11405, GNG26_13045; nitrate reductase / nitrite oxidoreductase, beta subunit: narH; nitrate reductase gamma subunit: narI.
2) Nitrite => Ammonia. Ammonia + 3 NAD+ + 2 H2O <=> Nitrite + 3 NADH + 3 H+ (R00787, EC 1.7.1.15, 1.7.1.4). Catalysed by nitrite reductase [NAD(P)H]: nirD (GNG26_13075); nitrite reductase (NADH) large subunit: nirB (GNG26_20335); nitrite reductase (NADH) small subunit: nirD (GNG26_20340).

Modules complete in this genome:
* Assimilatory nitrate reduction, nitrate => ammonia (M00531)
* Dissimilatory nitrate reduction, nitrate => ammonia (M00530)
